Lactobacillus paracasei subsp. paracasei Lpp230 (Tjmoutinho/Lactobacillus): Nicotinate and nicotinamide metabolism
Organism: Lacticaseibacillus paracasei subsp. paracasei Lpp230
10 reactions and 8 genes.
The model file names no subsystems; reactions are grouped by the subsystem or pathway that their identifiers have in BiGG, VMH, KEGG or MetaCyc, so a group may be only a fragment of its pathway.

1. N-Ribosylnicotinamide:orthophosphate ribosyltransferase, EC 2.4.2.1
   Phosphate + N-Ribosylnicotinamide <-> H+ + Nicotinamide + Ribose 1-phosphate  (cytosol)
   Genes: 1256219_._3_._peg_._39

2. Nicotinamide amidohydrolase, EC 3.5.1.19, 3.5.1.4
   H2O + Nicotinamide -> NH3 + Niacin  (cytosol)
   Genes: 1256219_._3_._peg_._495

3. Nicotinate D-ribonucleoside:orthophosphate ribosyltransferase, EC 2.4.2.1
   Phosphate + Nicotinate D-ribonucleoside <-> H+ + Niacin + Ribose 1-phosphate  (cytosol)
   Genes: 1256219_._3_._peg_._39

4. Nicotinate D-ribonucleotide:diphosphate phosphoribosyltransferase, EC 2.4.2.11
   PPi + Nicotinate ribonucleotide <-> PRPP + Niacin  (cytosol)
   Genes: 1256219_._3_._peg_._494

5. Nicotinate-nucleotide:pyrophosphate phosphoribosyltransferase (carboxylating), EC 2.4.2.19
   H+ + PRPP + Quinolinate -> CO2 + PPi + Nicotinate ribonucleotide  (cytosol)
   Genes: 1256219_._3_._peg_._2236

6. ATP:nicotinamide-nucleotide adenylyltransferase, EC 2.7.7.1, 2.7.7.18
   ATP + Nicotinate ribonucleotide <-> PPi + Deamido-NAD  (cytosol)
   Genes: 1256219_._3_._peg_._1385 or 1256219_._3_._peg_._1385

7. deamido-NAD+:ammonia ligase (AMP-forming), EC 6.3.1.5, 6.3.5.1
   ATP + NH3 + Deamido-NAD -> NAD + PPi + AMP + 2 H+  (cytosol)
   Genes: 1256219_._3_._peg_._2259

8. ATP:N-ribosylnicotinamide 5'-phosphotransferase, EC 2.7.1.22
   ATP + N-Ribosylnicotinamide <-> ADP + H+ + Nicotinamide ribonucleotide  (cytosol)
   Genes: 1256219_._3_._peg_._1838

9. ATP:nicotinamide-nucleotide adenylyltransferase, EC 2.7.7.1, 2.7.7.18
   ATP + Nicotinamide ribonucleotide <-> NAD + PPi  (cytosol)
   Genes: 1256219_._3_._peg_._1385

10. ATP:NAD+ 2'-phosphotransferase, EC 2.7.1.23
   ATP + NAD <-> NADP + ADP + H+  (cytosol)
   Genes: 1256219_._3_._peg_._1364